1,5-anhydrofructose degradation in an organism or community that the file does not name
Subsystem of filtered-Reactions.tbl (DriesClose/Validation-PaRMMoSaHN), a genome-scale metabolic model of an organism or community that the file does not name. It holds 7 reactions and 3 genes.

1. D-glucose-6-phosphate aldose-ketose-isomerase, EC 5.3.1.9
   D-glucose-6-phosphate <-> D-fructose-6-phosphate  (cytosol)
   Genes: KDHFCO_12730

2. D-mannose-6-phosphate aldose-ketose-isomerase, EC 5.3.1.8
   D-mannose-6-phosphate <-> D-fructose-6-phosphate  (cytosol)
   Genes: KDHFCO_09275

3. beta-D-Glucose 6-phosphate ketol-isomerase, EC 5.3.1.9
   beta-D-Glucose 6-phosphate <-> D-fructose-6-phosphate  (cytosol)
   Genes: KDHFCO_12730

4. ATP:D-mannose 6-phosphotransferase, EC 2.7.1.7
   ATP + D-Mannose -> H+ + ADP + D-mannose-6-phosphate  (cytosol)
   Genes: KDHFCO_11945

5. D-mannose-6-phosphate aldose-ketose-isomerase, EC 5.3.1.8
   D-mannose-6-phosphate <-> 6-O-phosphonato-beta-D-fructofuranose  (cytosol)
   Genes: KDHFCO_09275

6. alpha-D-Glucose 6-phosphate ketol-isomerase, EC 5.3.1.9
   6-O-phosphonato-alpha-D-glucopyranose <-> 6-O-phosphonato-beta-D-fructofuranose  (cytosol)
   Genes: KDHFCO_12730

7. alpha-D-Glucose 6-phosphate ketol-isomerase, EC 5.3.1.9
   D-glucose-6-phosphate <-> beta-D-Glucose 6-phosphate  (cytosol)
   Genes: KDHFCO_12730